Pathway: Biosynthesis of cofactors - Vitis vinifera (wine grape) (part 1 of 2)
KEGG pathway vvi01240
Organism: Vitis vinifera (wine grape) (Eukaryotes > Plants > Eudicots > Grape family)
Genes are placed on KEGG's reference pathway by orthology. The organism may not use every step.
Class: Pathway map

## Heme biosynthesis, plants and bacteria, glutamate => heme (module M00121, complete in this genome)
Step 1: L-Glutamate => L-Glutamyl-tRNA(Glu). tRNA(Glu) + L-Glutamate + ATP <=> L-Glutamyl-tRNA(Glu) + Diphosphate + AMP (R05578, EC 6.1.1.17). Catalysed by glutamyl-tRNA synthetase: 100250310, 100263087.
Step 2: L-Glutamyl-tRNA(Glu) => (S)-4-Amino-5-oxopentanoate. L-Glutamyl-tRNA(Glu) + NADPH + H+ <=> (S)-4-Amino-5-oxopentanoate + tRNA(Glu) + NADP+ (R04109, EC 1.2.1.70). Catalysed by glutamyl-tRNA reductase: 100259052, 100264583.
Step 3: (S)-4-Amino-5-oxopentanoate => 5-Aminolevulinate. 5-Aminolevulinate <=> (S)-4-Amino-5-oxopentanoate (R02272, EC 5.4.3.8). Catalysed by glutamate-1-semialdehyde 2,1-aminomutase: 100250737.
Step 4: 5-Aminolevulinate => Porphobilinogen. 2 5-Aminolevulinate <=> Porphobilinogen + 2 H2O (R00036, EC 4.2.1.24). Catalysed by porphobilinogen synthase: 100264314.
Step 5: Porphobilinogen => Hydroxymethylbilane. 4 Porphobilinogen + H2O <=> Hydroxymethylbilane + 4 Ammonia (R00084, EC 2.5.1.61). Catalysed by hydroxymethylbilane synthase: 100852483.
Step 6: Hydroxymethylbilane => Uroporphyrinogen III. Hydroxymethylbilane <=> Uroporphyrinogen III + H2O (R03165, EC 4.2.1.75). Catalysed by uroporphyrinogen-III synthase: 100250675.
Step 7: Uroporphyrinogen III => Coproporphyrinogen III. Uroporphyrinogen III <=> Coproporphyrinogen III + 4 CO2 (R03197, EC 4.1.1.37). Catalysed by uroporphyrinogen decarboxylase: 100252130, 100257034.
Step 8: Coproporphyrinogen III => Protoporphyrinogen IX. Coproporphyrinogen III + Oxygen <=> Protoporphyrinogen IX + 2 CO2 + 2 H2O (R03220, EC 1.3.3.3). Catalysed by coproporphyrinogen III oxidase: 100243271.
Step 9: Protoporphyrinogen IX => Protoporphyrin. Protoporphyrinogen IX + 3 Oxygen <=> Protoporphyrin + 3 Hydrogen peroxide (R03222, EC 1.3.3.4). Catalysed by protoporphyrinogen/coproporphyrinogen III oxidase: 100243415, 100254398.
Step 10: Protoporphyrin => Heme. Protoporphyrin + Fe2+ <=> Heme + 2 H+ (R00310, EC 4.98.1.1). Catalysed by protoporphyrin/coproporphyrin ferrochelatase: 100254236, 100264627.

## Phylloquinone biosynthesis, chorismate (+ phytyl-PP) => phylloquinol (module M00932, complete in this genome)
Step 1: Chorismate <=> Isochorismate (R01717, EC 5.4.4.2). Catalysed by menaquinone-specific isochorismate synthase: 100243400; isochorismate synthase / 2-succinyl-5-enolpyruvyl-6-hydroxy-3-cyclohexene-1-carboxylate synthase / 2-succinyl-6-hydroxy-2,4-cyclohexadiene-1-carboxylate synthase / o-succinylbenzoate synthase: 100241089.
Step 2: Isochorismate => 2-Succinyl-5-enolpyruvyl-6-hydroxy-3-cyclohexene-1-carboxylate. Isochorismate + 2-Oxoglutarate <=> 2-Succinyl-5-enolpyruvyl-6-hydroxy-3-cyclohexene-1-carboxylate + CO2 (R08165, EC 2.2.1.9). Catalysed by isochorismate synthase / 2-succinyl-5-enolpyruvyl-6-hydroxy-3-cyclohexene-1-carboxylate synthase / 2-succinyl-6-hydroxy-2,4-cyclohexadiene-1-carboxylate synthase / o-succinylbenzoate synthase: 100241089.
Step 3: 2-Succinyl-5-enolpyruvyl-6-hydroxy-3-cyclohexene-1-carboxylate => (1R,6R)-6-Hydroxy-2-succinylcyclohexa-2,4-diene-1-carboxylate. 2-Succinyl-5-enolpyruvyl-6-hydroxy-3-cyclohexene-1-carboxylate <=> (1R,6R)-6-Hydroxy-2-succinylcyclohexa-2,4-diene-1-carboxylate + Pyruvate (R08166, EC 4.2.99.20). Catalysed by isochorismate synthase / 2-succinyl-5-enolpyruvyl-6-hydroxy-3-cyclohexene-1-carboxylate synthase / 2-succinyl-6-hydroxy-2,4-cyclohexadiene-1-carboxylate synthase / o-succinylbenzoate synthase: 100241089.
Step 4: (1R,6R)-6-Hydroxy-2-succinylcyclohexa-2,4-diene-1-carboxylate => 2-Succinylbenzoate. 2-Succinylbenzoate + H2O <=> (1R,6R)-6-Hydroxy-2-succinylcyclohexa-2,4-diene-1-carboxylate (R04031, EC 4.2.1.113). Catalysed by isochorismate synthase / 2-succinyl-5-enolpyruvyl-6-hydroxy-3-cyclohexene-1-carboxylate synthase / 2-succinyl-6-hydroxy-2,4-cyclohexadiene-1-carboxylate synthase / o-succinylbenzoate synthase: 100241089.
Step 5: 2-Succinylbenzoate => 2-Succinylbenzoyl-CoA. ATP + 2-Succinylbenzoate + CoA <=> AMP + Diphosphate + 2-Succinylbenzoyl-CoA (R04030, EC 6.2.1.26). Catalysed by o-succinylbenzoate---CoA ligase: 100250731.
Step 6: 2-Succinylbenzoyl-CoA => 1,4-Dihydroxy-2-naphthoyl-CoA. 2-Succinylbenzoyl-CoA <=> 1,4-Dihydroxy-2-naphthoyl-CoA + H2O (R07263, EC 4.1.3.36). Catalysed by naphthoate synthase: 100246470.
Step 7: 1,4-Dihydroxy-2-naphthoyl-CoA => 1,4-Dihydroxy-2-naphthoate. 1,4-Dihydroxy-2-naphthoyl-CoA + H2O <=> 1,4-Dihydroxy-2-naphthoate + CoA (R07262, EC 3.1.2.28). Catalysed by 1,4-dihydroxy-2-naphthoyl-CoA hydrolase: 100259669.
Step 8: 1,4-Dihydroxy-2-naphthoate => 2-Carboxy-1,4-naphthoquinone. Reaction R12254. No gene is listed for this step.
Step 9: 2-Carboxy-1,4-naphthoquinone + Phytyl diphosphate => 2-Phytyl-1,4-naphthoquinone. Phytyl diphosphate + 2-Carboxy-1,4-naphthoquinone <=> 2-Phytyl-1,4-naphthoquinone + Diphosphate + CO2 (R12255, EC 2.5.1.130). Catalysed by 2-carboxy-1,4-naphthoquinone phytyltransferase: 100256517.
Step 10: 2-Phytyl-1,4-naphthoquinone => Demethylphylloquinol. 2-Phytyl-1,4-naphthoquinone + NADPH + H+ <=> Demethylphylloquinol + NADP+ (R11061, EC 1.6.5.12). Catalysed by demethylphylloquinone reductase: 100264660.
Step 11: Demethylphylloquinol => Phylloquinol. Demethylphylloquinol + S-Adenosyl-L-methionine <=> Phylloquinol + S-Adenosyl-L-homocysteine (R04994, EC 2.1.1.329). Catalysed by demethylphylloquinol methyltransferase: 100246556, 100256830.

## Riboflavin biosynthesis, plants and bacteria, GTP => riboflavin/FMN/FAD (module M00125, complete in this genome)
Step 1: GTP => 2,5-Diamino-6-(5-phospho-D-ribosylamino)pyrimidin-4(3H)-one. GTP + 4 H2O <=> Formate + 2,5-Diamino-6-(5-phospho-D-ribosylamino)pyrimidin-4(3H)-one + 2 Orthophosphate (R00425, EC 3.5.4.25). Catalysed by 3,4-dihydroxy 2-butanone 4-phosphate synthase / GTP cyclohydrolase II: 100241208, 100248717, 100267389.
Step 2: 2,5-Diamino-6-(5-phospho-D-ribosylamino)pyrimidin-4(3H)-one => 5-Amino-6-(5'-phosphoribosylamino)uracil. 2,5-Diamino-6-(5-phospho-D-ribosylamino)pyrimidin-4(3H)-one + H2O <=> 5-Amino-6-(5'-phosphoribosylamino)uracil + Ammonia (R03459, EC 3.5.4.26). Catalysed by diaminohydroxyphosphoribosylaminopyrimidine deaminase / 5-amino-6-(5-phosphoribosylamino)uracil reductase: 100246468, 100264997.
Step 3: 5-Amino-6-(5'-phosphoribosylamino)uracil => 5-Amino-6-(5'-phospho-D-ribitylamino)uracil. 5-Amino-6-(5'-phospho-D-ribitylamino)uracil + NADP+ <=> 5-Amino-6-(5'-phosphoribosylamino)uracil + NADPH + H+ (R03458, EC 1.1.1.193). Catalysed by diaminohydroxyphosphoribosylaminopyrimidine deaminase / 5-amino-6-(5-phosphoribosylamino)uracil reductase: 100246468, 100264997.
Step 4: 5-Amino-6-(5'-phospho-D-ribitylamino)uracil => 5-Amino-6-(1-D-ribitylamino)uracil. 5-Amino-6-(5'-phospho-D-ribitylamino)uracil + H2O <=> 5-Amino-6-(1-D-ribitylamino)uracil + Orthophosphate (R07280, EC 3.1.3.104). Catalysed by FMN hydrolase / 5-amino-6-(5-phospho-D-ribitylamino)uracil phosphatase: 100261651; 5-amino-6-(5-phospho-D-ribitylamino)uracil phosphatase: 100261521.
Step 5: New starting compound: D-Ribulose 5-phosphate => L-3,4-Dihydroxybutan-2-one 4-phosphate. D-Ribulose 5-phosphate <=> L-3,4-Dihydroxybutan-2-one 4-phosphate + Formate (R07281, EC 4.1.99.12). Catalysed by 3,4-dihydroxy 2-butanone 4-phosphate synthase / GTP cyclohydrolase II: 100241208, 100248717, 100267389.
Step 6: 5-Amino-6-(1-D-ribitylamino)uracil + L-3,4-Dihydroxybutan-2-one 4-phosphate => 6,7-Dimethyl-8-(D-ribityl)lumazine. 5-Amino-6-(1-D-ribitylamino)uracil + L-3,4-Dihydroxybutan-2-one 4-phosphate <=> 6,7-Dimethyl-8-(D-ribityl)lumazine + 2 H2O + Orthophosphate (R04457, EC 2.5.1.78). Catalysed by 6,7-dimethyl-8-ribityllumazine synthase: 100243902.
Step 7: 6,7-Dimethyl-8-(D-ribityl)lumazine => Riboflavin. 2 6,7-Dimethyl-8-(D-ribityl)lumazine <=> Riboflavin + 5-Amino-6-(1-D-ribitylamino)uracil (R00066, EC 2.5.1.9). Catalysed by riboflavin synthase: 100257400.
Step 8: Riboflavin => FMN. ATP + Riboflavin <=> ADP + FMN (R00549, EC 2.7.1.26). Catalysed by riboflavin kinase / FMN hydrolase: 100253969, 100259105, 100854313.
Step 9: FMN => FAD. ATP + FMN <=> Diphosphate + FAD (R00161, EC 2.7.7.2). Catalysed by FAD synthetase: 100254929.

## Ascorbate biosynthesis, plants, fructose-6P => ascorbate (module M00114, complete in this genome)
Step 1: D-Fructose 6-phosphate => D-Mannose 6-phosphate. D-Mannose 6-phosphate <=> D-Fructose 6-phosphate (R00772, EC 5.3.1.8). Catalysed by mannose-6-phosphate isomerase: 100263511.
Step 2: D-Mannose 6-phosphate <=> D-Mannose 1-phosphate (R01818, EC 5.4.2.8). Catalysed by phosphomannomutase: 100260186.
Step 3: D-Mannose 1-phosphate => GDP-mannose. GTP + D-Mannose 1-phosphate <=> Diphosphate + GDP-mannose (R00885, EC 2.7.7.13). Catalysed by mannose-1-phosphate guanylyltransferase: 100233006, 100241648, 100255999.
Step 4: GDP-mannose <=> GDP-L-galactose (R00889, EC 5.1.3.18). Catalysed by GDP-D-mannose 3', 5'-epimerase: 100233034, 100245900.
Step 5: GDP-L-galactose => beta-L-Galactose 1-phosphate. GDP-L-galactose + D-Mannose 1-phosphate <=> beta-L-Galactose 1-phosphate + GDP-mannose (R07678, EC 2.7.7.69). Catalysed by GDP-L-galactose phosphorylase: 100253859, 100257803, 100262099.
Step 6: beta-L-Galactose 1-phosphate => L-Galactose. beta-L-Galactose 1-phosphate + H2O <=> L-Galactose + Orthophosphate (R07674, EC 3.1.3.93). Catalysed by inositol-phosphate phosphatase / L-galactose 1-phosphate phosphatase: 100241840.
Step 7: L-Galactose => L-Galactono-1,4-lactone. L-Galactose + NAD+ <=> L-Galactono-1,4-lactone + NADH + H+ (R07675, EC 1.1.1.316). Catalysed by L-galactose dehydrogenase: GDH (100263479).
Step 8: L-Galactono-1,4-lactone => Ascorbate. L-Galactono-1,4-lactone + 2 Ferricytochrome c <=> Ascorbate + 2 Ferrocytochrome c + 2 H+ (R00640, EC 1.3.2.3). Catalysed by L-galactono-1,4-lactone dehydrogenase: 100233005.

## Tetrahydrofolate biosynthesis, GTP => THF (module M00126, complete in this genome)
Step 1: GTP => Formamidopyrimidine nucleoside triphosphate. GTP + H2O <=> Formamidopyrimidine nucleoside triphosphate (R00428, EC 3.5.4.16). Catalysed by GTP cyclohydrolase IA: 100244016, 100263593.
Step 2: Formamidopyrimidine nucleoside triphosphate => 2,5-Diaminopyrimidine nucleoside triphosphate. Formamidopyrimidine nucleoside triphosphate + H2O <=> 2,5-Diaminopyrimidine nucleoside triphosphate + Formate (R05046, EC 3.5.4.16). Catalysed by GTP cyclohydrolase IA: 100244016, 100263593.
Step 3: 2,5-Diaminopyrimidine nucleoside triphosphate <=> 2,5-Diamino-6-(5'-triphosphoryl-3',4'-trihydroxy-2'-oxopentyl)-amino-4-oxopyrimidine (R05048, EC 3.5.4.16). Catalysed by GTP cyclohydrolase IA: 100244016, 100263593.
Step 4: 2,5-Diamino-6-(5'-triphosphoryl-3',4'-trihydroxy-2'-oxopentyl)-amino-4-oxopyrimidine => 7,8-Dihydroneopterin 3'-triphosphate. 7,8-Dihydroneopterin 3'-triphosphate + H2O <=> 2,5-Diamino-6-(5'-triphosphoryl-3',4'-trihydroxy-2'-oxopentyl)-amino-4-oxopyrimidine (R04639, EC 3.5.4.16). Catalysed by GTP cyclohydrolase IA: 100244016, 100263593.
Step 5: 7,8-Dihydroneopterin 3'-triphosphate => Dihydroneopterin phosphate. Reaction R04638. No gene is listed for this step.
Step 6: Dihydroneopterin phosphate => 7,8-Dihydroneopterin. Reaction R04621. No gene is listed for this step.
- Alternative to steps 5-6: 7,8-Dihydroneopterin 3'-triphosphate => 7,8-Dihydroneopterin. 7,8-Dihydroneopterin 3'-triphosphate + 3 H2O <=> 7,8-Dihydroneopterin + 3 Orthophosphate (R04620, EC 3.1.3.1). Catalysed by alkaline phosphatase D: 100249580.
Step 7: 7,8-Dihydroneopterin => 6-(Hydroxymethyl)-7,8-dihydropterin. 7,8-Dihydroneopterin <=> Glycolaldehyde + 6-(Hydroxymethyl)-7,8-dihydropterin (R03504, EC 4.1.2.25). Catalysed by 7,8-dihydroneopterin aldolase/epimerase/oxygenase: 100263553.
Step 8: 6-(Hydroxymethyl)-7,8-dihydropterin => 6-Hydroxymethyl-7,8-dihydropterin diphosphate. ATP + 6-(Hydroxymethyl)-7,8-dihydropterin <=> AMP + 6-Hydroxymethyl-7,8-dihydropterin diphosphate (R03503, EC 2.7.6.3). Catalysed by 2-amino-4-hydroxy-6-hydroxymethyldihydropteridine diphosphokinase / dihydropteroate synthase: 100252672.
Step 9: From the product of step 7: 6-(Hydroxymethyl)-7,8-dihydropterin => Dihydropteroate. 6-(Hydroxymethyl)-7,8-dihydropterin + 4-Aminobenzoate <=> Dihydropteroate + H2O (R03066, EC 2.5.1.15). Catalysed by 2-amino-4-hydroxy-6-hydroxymethyldihydropteridine diphosphokinase / dihydropteroate synthase: 100252672.
Step 10: From the product of step 8: 6-Hydroxymethyl-7,8-dihydropterin diphosphate => Dihydropteroate. 6-Hydroxymethyl-7,8-dihydropterin diphosphate + 4-Aminobenzoate <=> Diphosphate + Dihydropteroate (R03067, EC 2.5.1.15). Catalysed by 2-amino-4-hydroxy-6-hydroxymethyldihydropteridine diphosphokinase / dihydropteroate synthase: 100252672.
Step 11: Dihydropteroate => Dihydrofolate. ATP + Dihydropteroate + L-Glutamate <=> ADP + Orthophosphate + Dihydrofolate (R02237, EC 6.3.2.12, 6.3.2.17). Catalysed by folylpolyglutamate synthase: 100241124, 100262456; dihydrofolate synthase: 100267405.
Step 12: Dihydrofolate <=> Tetrahydrofolate. Tetrahydrofolate + NAD+ <=> Dihydrofolate + NADH + H+ (R00936, EC 1.5.1.3). Catalysed by dihydrofolate reductase / thymidylate synthase: 100255872, 100267529. Alternatively: Tetrahydrofolate + NADP+ <=> Dihydrofolate + NADPH + H+ (R00939, EC 1.5.1.3). Catalysed by dihydrofolate reductase / thymidylate synthase: 100255872, 100267529.

## Tocopherol/tocotorienol biosynthesis, homogentisate + phytyl/geranylgeranyl-PP => tocopherol/tocotorienol (module M00112, complete in this genome)
Step 1: Phytyl diphosphate + Homogentisate => 2-Methyl-6-phytylquinol. Phytyl diphosphate + Homogentisate <=> 2-Methyl-6-phytylquinol + Diphosphate + CO2 (R07500, EC 2.5.1.115). Catalysed by homogentisate phytyltransferase / homogentisate geranylgeranyltransferase: HGGT (100232967), 100257787.
Step 2: 2-Methyl-6-phytylquinol => 2,3-Dimethyl-5-phytylquinol. 2-Methyl-6-phytylquinol + S-Adenosyl-L-methionine <=> 2,3-Dimethyl-5-phytylquinol + S-Adenosyl-L-homocysteine (R07501, EC 2.1.1.295). Catalysed by MPBQ/MSBQ methyltransferase: 100240861, 100266496.
Step 3: 2,3-Dimethyl-5-phytylquinol <=> gamma-Tocopherol (R07502, EC 5.5.1.24). Catalysed by tocopherol cyclase: 100268095.
Step 4: gamma-Tocopherol => alpha-Tocopherol. S-Adenosyl-L-methionine + gamma-Tocopherol <=> S-Adenosyl-L-homocysteine + alpha-Tocopherol (R07236, EC 2.1.1.95). Catalysed by tocopherol O-methyltransferase: 100242641.
Step 5: From the product of step 1: 2-Methyl-6-phytylquinol <=> delta-Tocopherol (R07503, EC 5.5.1.24). Catalysed by tocopherol cyclase: 100268095.
Step 6: delta-Tocopherol => beta-Tocopherol. delta-Tocopherol + S-Adenosyl-L-methionine <=> beta-Tocopherol + S-Adenosyl-L-homocysteine (R07504, EC 2.1.1.95). Catalysed by tocopherol O-methyltransferase: 100242641.
Step 7: From the substrate of step 1: Geranylgeranyl diphosphate + Homogentisate => 6-Geranylgeranyl-2-methylbenzene-1,4-diol. Geranylgeranyl diphosphate + Homogentisate <=> Diphosphate + 6-Geranylgeranyl-2-methylbenzene-1,4-diol + CO2 (R10708, EC 2.5.1.116). Catalysed by homogentisate phytyltransferase / homogentisate geranylgeranyltransferase: HGGT, 100257787.
Step 8: 6-Geranylgeranyl-2-methylbenzene-1,4-diol => 6-Geranylgeranyl-2,3-dimethylbenzene-1,4-diol. S-Adenosyl-L-methionine + 6-Geranylgeranyl-2-methylbenzene-1,4-diol <=> S-Adenosyl-L-homocysteine + 6-Geranylgeranyl-2,3-dimethylbenzene-1,4-diol (R10710, EC 2.1.1.295). Catalysed by MPBQ/MSBQ methyltransferase: 100240861, 100266496.
Step 9: 6-Geranylgeranyl-2,3-dimethylbenzene-1,4-diol => gamma-Tocotrienol. gamma-Tocotrienol <=> 6-Geranylgeranyl-2,3-dimethylbenzene-1,4-diol (R10624, EC 5.5.1.24). Catalysed by tocopherol cyclase: 100268095.
Step 10: gamma-Tocotrienol => alpha-Tocotrienol. S-Adenosyl-L-methionine + gamma-Tocotrienol <=> S-Adenosyl-L-homocysteine + alpha-Tocotrienol (R10491, EC 2.1.1.95). Catalysed by tocopherol O-methyltransferase: 100242641.
Step 11: From the product of step 7: 6-Geranylgeranyl-2-methylbenzene-1,4-diol => delta-Tocotrienol. delta-Tocotrienol <=> 6-Geranylgeranyl-2-methylbenzene-1,4-diol (R10623, EC 5.5.1.24). Catalysed by tocopherol cyclase: 100268095.
Step 12: delta-Tocotrienol => beta-Tocotrienol. S-Adenosyl-L-methionine + delta-Tocotrienol <=> S-Adenosyl-L-homocysteine + beta-Tocotrienol (R10492, EC 2.1.1.95). Catalysed by tocopherol O-methyltransferase: 100242641.

## Thiamine biosynthesis, plants, AIR (+ NAD+) => TMP/thiamine/TPP (module M00897, complete in this genome)
Step 1: Glycine + NAD+ => ADP-5-ethyl-4-methylthiazole-2-carboxylate. NAD+ + Glycine + [Protein]-L-cysteine <=> ADP-5-ethyl-4-methylthiazole-2-carboxylate + Nicotinamide + [Protein]-dehydroalanine + 3 H2O (R10685, EC 2.4.2.60). Catalysed by cysteine-dependent adenosine diphosphate thiazole synthase: THI1-1 (100260728), THI1-2 (100265774).
Step 2: ADP-5-ethyl-4-methylthiazole-2-carboxylate => 2-(2-Carboxy-4-methylthiazol-5-yl)ethyl phosphate. Reaction R10711. No gene is listed for this step.
Step 3: New starting compound: Aminoimidazole ribotide => 4-Amino-2-methyl-5-(phosphooxymethyl)pyrimidine. Aminoimidazole ribotide + S-Adenosyl-L-methionine <=> 4-Amino-2-methyl-5-(phosphooxymethyl)pyrimidine + 5'-Deoxyadenosine + L-Methionine + Formate + CO (R03472, EC 4.1.99.17). Catalysed by phosphomethylpyrimidine synthase: 100250096.
Step 4: 4-Amino-2-methyl-5-(phosphooxymethyl)pyrimidine => 4-Amino-5-hydroxymethyl-2-methylpyrimidine diphosphate. ATP + 4-Amino-2-methyl-5-(phosphooxymethyl)pyrimidine <=> ADP + 4-Amino-5-hydroxymethyl-2-methylpyrimidine diphosphate (R04509, EC 2.7.4.7). Catalysed by hydroxymethylpyrimidine kinase / phosphomethylpyrimidine kinase / thiamine-phosphate diphosphorylase: 100249214.
Step 5: 4-Amino-5-hydroxymethyl-2-methylpyrimidine diphosphate + 2-(2-Carboxy-4-methylthiazol-5-yl)ethyl phosphate => Thiamin monophosphate. 4-Amino-5-hydroxymethyl-2-methylpyrimidine diphosphate + 2-(2-Carboxy-4-methylthiazol-5-yl)ethyl phosphate <=> Thiamin monophosphate + Diphosphate + CO2 (R10712, EC 2.5.1.3). Catalysed by hydroxymethylpyrimidine kinase / phosphomethylpyrimidine kinase / thiamine-phosphate diphosphorylase: 100249214.
Step 6: Thiamin monophosphate => Thiamine. Thiamin monophosphate + H2O <=> Thiamine + Orthophosphate (R02135, EC 3.1.3.100). Catalysed by thiamine phosphate phosphatase / amino-HMP aminohydrolase: 100249779, 100266835.
Step 7: Thiamine => Thiamin diphosphate. ATP + Thiamine <=> AMP + Thiamin diphosphate (R00619, EC 2.7.6.2). Catalysed by thiamine pyrophosphokinase: 100246863.

## Pyrimidine ribonucleotide biosynthesis, UMP => UDP/UTP,CDP/CTP (module M00052, complete in this genome)
Step 1: UMP <=> UDP. ATP + UMP <=> ADP + UDP (R00158, EC 2.7.4.14, 2.7.4.22). Catalysed by uridylate kinase: 100242145; UMP-CMP kinase: 100241478, 100248550, 100250624.
Step 2: UDP <=> UTP. ATP + UDP <=> ADP + UTP (R00156, EC 2.7.4.6). Catalysed by nucleoside-diphosphate kinase: 100242823, 100248058, 100258184.
Step 3: UTP => CTP. ATP + UTP + Ammonia <=> ADP + Orthophosphate + CTP (R00571, EC 6.3.4.2). Catalysed by CTP synthase: 100248481, 100248684, 100249622. Alternatively: ATP + UTP + L-Glutamine + H2O <=> ADP + Orthophosphate + CTP + L-Glutamate (R00573, EC 6.3.4.2). Catalysed by CTP synthase: 100248481, 100248684, 100249622.
Step 4: CTP <=> CDP. ATP + CDP <=> ADP + CTP (R00570, EC 2.7.4.6). Catalysed by nucleoside-diphosphate kinase: 100242823, 100248058, 100258184.

## NAD biosynthesis, aspartate => quinolinate => NAD (module M00115, complete in this genome)
Step 1: L-Aspartate => Iminoaspartate. L-Aspartate + Oxygen <=> Iminoaspartate + Hydrogen peroxide (R00481, EC 1.4.3.16). Catalysed by L-aspartate oxidase: 100242339.
Step 2: Iminoaspartate => Quinolinate. Quinolinate + 2 H2O + Orthophosphate <=> Iminoaspartate + Glycerone phosphate (R04292, EC 2.5.1.72). Catalysed by quinolinate synthase: 100243361.
Step 3: Quinolinate => Nicotinate D-ribonucleotide. Nicotinate D-ribonucleotide + Diphosphate + CO2 <=> Quinolinate + 5-Phospho-alpha-D-ribose 1-diphosphate (R03348, EC 2.4.2.19). Catalysed by nicotinate-nucleotide pyrophosphorylase (carboxylating): 100250945.
Step 4: Nicotinate D-ribonucleotide => Deamino-NAD+. ATP + Nicotinate D-ribonucleotide <=> Diphosphate + Deamino-NAD+ (R03005, EC 2.7.7.1, 2.7.7.18). Catalysed by nicotinamide mononucleotide adenylyltransferase: 100251521.
Step 5: Deamino-NAD+ => NAD+. ATP + Deamino-NAD+ + L-Glutamine + H2O <=> AMP + Diphosphate + NAD+ + L-Glutamate (R00257, EC 6.3.5.1). Catalysed by NAD+ synthase (glutamine-hydrolysing): 100263393.

## Coenzyme A biosynthesis, pantothenate => CoA (module M00120, complete in this genome)
Step 1: Pantothenate => D-4'-Phosphopantothenate. ATP + Pantothenate <=> ADP + D-4'-Phosphopantothenate (R03018, EC 2.7.1.33). Catalysed by type II pantothenate kinase: 100258468.
Step 2: D-4'-Phosphopantothenate => (R)-4'-Phosphopantothenoyl-L-cysteine. ATP + D-4'-Phosphopantothenate + L-Cysteine <=> AMP + Diphosphate + (R)-4'-Phosphopantothenoyl-L-cysteine (R04230, EC 6.3.2.51). Catalysed by phosphopantothenate---cysteine ligase (ATP): 100264408.
Step 3: (R)-4'-Phosphopantothenoyl-L-cysteine => Pantetheine 4'-phosphate. (R)-4'-Phosphopantothenoyl-L-cysteine <=> Pantetheine 4'-phosphate + CO2 (R03269, EC 4.1.1.36). Catalysed by phosphopantothenoylcysteine decarboxylase: 100246682.
Step 4: Pantetheine 4'-phosphate => Dephospho-CoA. ATP + Pantetheine 4'-phosphate <=> Diphosphate + Dephospho-CoA (R03035, EC 2.7.7.3). Catalysed by pantetheine-phosphate adenylyltransferase: 100244526, 100248299, 132252520.
Step 5: Dephospho-CoA => CoA. ATP + Dephospho-CoA <=> ADP + CoA (R00130, EC 2.7.1.24). Catalysed by dephospho-CoA kinase: 100249469.

## Biotin biosynthesis, pimeloyl-ACP/CoA => biotin (module M00123, complete in this genome)
Step 1: Pimeloyl-[acyl-carrier protein] => 8-Amino-7-oxononanoate. Pimeloyl-[acyl-carrier protein] + L-Alanine <=> 8-Amino-7-oxononanoate + Acyl-carrier protein + CO2 (R10124, EC 2.3.1.47). Catalysed by 8-amino-7-oxononanoate synthase: 100268118.
Step 2: New starting compound: Pimeloyl-CoA => 8-Amino-7-oxononanoate. Pimeloyl-CoA + L-Alanine <=> 8-Amino-7-oxononanoate + CoA + CO2 (R03210, EC 2.3.1.47). Catalysed by 8-amino-7-oxononanoate synthase: 100268118.
Step 3: 8-Amino-7-oxononanoate => 7,8-Diaminononanoate. S-Adenosyl-L-methionine + 8-Amino-7-oxononanoate <=> S-Adenosyl-4-methylthio-2-oxobutanoate + 7,8-Diaminononanoate (R03231, EC 2.6.1.62). Catalysed by bifunctional dethiobiotin synthetase / spermidine---8-amino-7-oxononanoate transaminase: 100259784.
Step 4: 7,8-Diaminononanoate => Dethiobiotin. ATP + 7,8-Diaminononanoate + CO2 <=> ADP + Orthophosphate + Dethiobiotin (R03182, EC 6.3.3.3). Catalysed by bifunctional dethiobiotin synthetase / spermidine---8-amino-7-oxononanoate transaminase: 100259784.
Step 5: Dethiobiotin => Biotin. Dethiobiotin + Sulfur donor + 2 S-Adenosyl-L-methionine + 2 e- + 2 H+ <=> Biotin + 2 L-Methionine + 2 5'-Deoxyadenosine (R01078, EC 2.8.1.6). Catalysed by biotin synthase: 100255986.

## Molybdenum cofactor biosynthesis, GTP => molybdenum cofactor (module M00880, complete in this genome)
Step 1: GTP => (8S)-3',8-Cyclo-7,8-dihydroguanosine 5'-triphosphate. GTP + S-Adenosyl-L-methionine + Reduced acceptor <=> (8S)-3',8-Cyclo-7,8-dihydroguanosine 5'-triphosphate + 5'-Deoxyadenosine + L-Methionine + Acceptor (R09394, EC 4.1.99.22). Catalysed by GTP 3',8-cyclase: 100264746.
Step 2: (8S)-3',8-Cyclo-7,8-dihydroguanosine 5'-triphosphate => Precursor Z. (8S)-3',8-Cyclo-7,8-dihydroguanosine 5'-triphosphate + H2O <=> Precursor Z + Diphosphate (R11372, EC 4.6.1.17). Catalysed by cyclic pyranopterin monophosphate synthase: 100853557.
Step 3: Precursor Z => Molybdopterin. Precursor Z + 2 Thiocarboxy-[sulfur-carrier protein] <=> Molybdopterin + 2 Sulfur-carrier protein (R09395, EC 2.8.1.12). Catalysed by molybdopterin synthase catalytic subunit: 100241020, 100266786.
Step 4: Molybdopterin => Adenylated molybdopterin. ATP + Molybdopterin <=> Diphosphate + Adenylated molybdopterin (R09726, EC 2.7.7.75). Catalysed by gephyrin: 100247905.
Step 5: Adenylated molybdopterin => Molybdoenzyme molybdenum cofactor. Adenylated molybdopterin + Molybdate <=> Molybdoenzyme molybdenum cofactor + AMP + H2O (R09735, EC 2.10.1.1). Catalysed by gephyrin: 100247905.

## Adenine ribonucleotide biosynthesis, IMP => ADP,ATP (module M00049, complete in this genome)
Step 1: IMP => N6-(1,2-Dicarboxyethyl)-AMP. GTP + IMP + L-Aspartate <=> GDP + Orthophosphate + N6-(1,2-Dicarboxyethyl)-AMP (R01135, EC 6.3.4.4). Catalysed by adenylosuccinate synthase: 100257131.
Step 2: N6-(1,2-Dicarboxyethyl)-AMP => AMP. N6-(1,2-Dicarboxyethyl)-AMP <=> Fumarate + AMP (R01083, EC 4.3.2.2). Catalysed by adenylosuccinate lyase: 100249654.
